One subsystem of ModelinRefCondition_pgp183_9_12_15_c (bgoli/cbmpy-dev), a genome-scale metabolic model of an organism or community that the file does not name: 6 reactions.
The model file names no subsystems; reactions are grouped by the subsystem or pathway that their identifiers have in BiGG, VMH, KEGG or MetaCyc, so a group may be only a fragment of its pathway.

reaction | equation | compartment | EC | gene rule | PMID
alanine racemase | L-Alanine ⇌ D-Alanine | cytosol | 5.1.1.1 | - | -
aspartate-semialdehyde dehydrogenase, irreversible | H+ + NADPH + 4-Phospho-L-aspartate → NADP+ + Phosphate + L-Aspartate 4-semialdehyde | cytosol | - | - | -
L-asparaginase | H2O + L-Asparagine → L-Aspartate + Ammonium | cytosol | 3.5.1.1, 3.5.1.38, 3.5.5.4 | - | -
aspartate transaminase | 2-Oxoglutarate + L-Aspartate ⇌ L-Glutamate + Oxaloacetate | cytosol | 2.6.1.1 | - | -
L-aspartate oxidase | L-Aspartate + H2O + O2 → Ammonium + Oxaloacetate + Hydrogen peroxide | cytosol | 1.4.3.16, 1.4.3.2 | - | -
asparagine synthase (glutamine-hydrolysing) | ATP + H2O + L-Glutamine + L-Aspartate → H+ + Diphosphate + L-Glutamate + AMP + L-Asparagine | cytosol | 6.3.5.4 | - | -

Subsystem: Alanine and Aspartate Metabolism